Pentose and glucuronate interconversions in Selaginella moellendorffii
Subsystem of Selaginella_moellendorffii_SEED_model (dengxiao01/model_contorl), a genome-scale metabolic model of Selaginella moellendorffii. It holds 4 reactions and 5 genes.
The model file names no subsystems; reactions are grouped by the subsystem or pathway that their identifiers have in BiGG, VMH, KEGG or MetaCyc, so a group may be only a fragment of its pathway.

1. UTP:alpha-D-glucose-1-phosphate uridylyltransferase (rxn00213_c0), EC 2.7.7.9
   UTP + Glucose-1-phosphate <-> PPi + UDP-glucose  (cytosol_0)
   Genes: 165987

2. UDP glucose NAD plus 6 oxidoreductase (rxn00211_c0), EC 1.1.1.22
   H2O + 2 NAD + UDP-glucose <-> 2 NADH + 3 H+ + UDPglucuronate  (cytosol_0)
   Genes: 84327

3. UTP:1-phospho-alpha-D-glucuronate uridylyltransferase (rxn01005_c0), EC 2.7.7.44
   UTP + 1-Phospho-alpha-D-glucuronate <-> PPi + UDPglucuronate  (cytosol_0)
   Genes: 100378 or 167999

4. ATP:D-glucuronate 1-phosphotransferase (rxn15209_c0), EC 2.7.1.43
   ATP + beta-D-Glucuronic acid -> ADP + H+ + 1-Phospho-alpha-D-glucuronate  (cytosol_0)
   Genes: 413887

Genes: 84327, 165987, 100378, 167999, 413887